Cardiolipin Biosynthesis CL(a-13:0/i-17:0/23:0/i-24:0) (PW547561)

Organism: Mus musculus
Category: Metabolic
Propagated by homology from PW469359

Reactions among these elements:
1. Dihydroxyacetone phosphate + NADH => Glycerol 3-phosphate + NAD; catalysed by Glycerol-3-phosphate dehydrogenase [NAD(+)], cytoplasmic (Gpd1)
2. Anteisotridecanoyl-CoA + Glycerol 3-phosphate => Coenzyme A + LysoPA(a-13:0/0:0); catalysed by Glycerol-3-phosphate acyltransferase
3. LysoPA(a-13:0/0:0) + Isoheptadecanoyl-CoA => PA(a-13:0/i-17:0) + Coenzyme A; catalysed by 1-Acyl-sn-glycerol-3-phosphate acyltransferase epsilon
4. Cytidine triphosphate + PA(a-13:0/i-17:0) => Pyrophosphate + CDP-DG(a-13:0/i-17:0); catalysed by Phosphatidate cytidylyltransferase 2
5. CDP-DG(a-13:0/i-17:0) + Glycerol 3-phosphate => PGP(a-13:0/i-17:0) + Cytidine monophosphate; catalysed by CDP-diacylglycerol--glycerol-3-phosphate 3-phosphatidyltransferase, mitochondrial

Proteins:
Glycerol-3-phosphate dehydrogenase [NAD(+)], cytoplasmic (Gpd1, P13707); Glycerol-3-phosphate dehydrogenase [NAD(+)], cytoplasmic (Gpd1, Q5DTS5); 1-Acyl-sn-glycerol-3-phosphate acyltransferase epsilon (Agpat5, Q9D1E8); 1-acyl-sn-glycerol-3-phosphate acyltransferase epsilon (Agpat5, Q8CGN6); Phosphatidate cytidylyltransferase 2 (Cds2, Q99L43); Phosphatidate cytidylyltransferase 2 (Cds2, Q6NSU1); CDP-diacylglycerol--glycerol-3-phosphate 3-phosphatidyltransferase, mitochondrial (Pgs1, Q8BHF7); CDP-diacylglycerol--glycerol-3-phosphate 3-phosphatidyltransferase, mitochondrial (Pgs1, Q8R4R7); Phosphatidylglycerophosphatase and protein-tyrosine phosphatase 1 (Ptpmt1, Q66GT5); Phosphatidylglycerophosphatase and protein-tyrosine phosphatase 1 (Ptpmt1, Q9D622); Glycerol-3-phosphate acyltransferase; Cardiolipin synthase

Genes in the diagram:
Gpam, Crls1

Metabolites:
Anteisotridecanoyl-CoA; CDP-DG(a-13:0/i-17:0); Coenzyme A; Cytidine monophosphate; Cytidine triphosphate; Dihydroxyacetone phosphate; Glycerol 3-phosphate; Hydrogen Ion; Isoheptadecanoyl-CoA; LysoPA(a-13:0/0:0); NAD; NADH; PA(a-13:0/i-17:0); PG(16:0/16:0); PGP(a-13:0/i-17:0); Phosphate; Pyrophosphate; Water

Description:
Cardiolipin (CL) is an important component of the inner mitochondrial membrane where it constitutes about 20% of the total lipid composition. It is essential for the optimal function of numerous enzymes that are involved in mitochondrial energy metabolism (Wikipedia). Cardiolipin biosynthesis occurs mainly in the mitochondria, but there also exists an alternative synthesis route for CDP-diacylglycerol that takes place in the endoplasmic reticulum. This second route may supplement this pathway. All membrane-localized enzymes are coloured dark green in the image. First, dihydroxyacetone phosphate (or glycerone phosphate) from glycolysis is used by the cytosolic enzyme glycerol-3-phosphate dehydrogenase [NAD(+)] to synthesize sn-glycerol 3-phosphate. Second, the mitochondrial outer membrane enzyme glycerol-3-phosphate acyltransferase esterifies an acyl-group to the sn-1 position of sn-glycerol 3-phosphate to form 1-acyl-sn-glycerol 3-phosphate (lysophosphatidic acid or LPA). Third, the enzyme 1-acyl-sn-glycerol-3-phosphate acyltransferase converts LPA into phosphatidic acid (PA or 1,2-diacyl-sn-glycerol 3-phosphate) by esterifying an acyl-group to the sn-2 position of the glycerol backbone. PA is then transferred to the inner mitochondrial membrane to continue cardiolipin synthesis. Fourth, magnesium-dependent phosphatidate cytidylyltransferase catalyzes the conversion of PA into CDP-diacylglycerol. Fifth, CDP-diacylglycerol--glycerol-3-phosphate 3-phosphatidyltransferase synthesizes phosphatidylglycerophosphate (PGP). Sixth, phosphatidylglycerophosphatase and protein-tyrosine phosphatase dephosphorylates PGP to form phosphatidylglycerol (PG). Last, cardiolipin synthase catalyzes the synthesis of cardiolipin by transferring a phosphatidyl group from a second CDP-diacylglycerol to PG. It requires a divalent metal cation cofactor.